matlab (LabFisUFV/lista-GEM): Thiamine metabolism
Organism: an organism or community that the file does not name
13 reactions and 7 genes.
The model file names no subsystems; reactions are grouped by the subsystem or pathway that their identifiers have in BiGG, VMH, KEGG or MetaCyc, so a group may be only a fragment of its pathway.

reaction | equation | compartment | EC | gene rule | PMID
r_0148: adenylate kinase | AMP + ATP → 2 ADP | cytoplasm | 2.7.4.3 | ODQ72719.1 or ODQ74535.1 | -
r_0149: adenylate kinase | AMP + ATP → 2 ADP | mitochondrion | 2.7.4.10 | ODQ72719.1 or ODQ74535.1 | -
r_0150: adenylate kinase (GTP) | AMP + GTP ⇌ ADP + GDP | mitochondrion | 2.7.4.10 | ODQ72719.1 or ODQ74535.1 | -
r_0188: alkaline phosphatase (dihydroneopterin) | 7,8-dihydroneopterin 3'-triphosphate + 3 H2O → 7,8-dihydroneopterin + 2 H+ + 3 phosphate | cytoplasm | 3.1.3.1, 3.1.3.54, 3.1.7.6 | ODQ74614.1 | -
r_0556: hydroxyethylthiazole kinase | 5-(2-hydroxyethyl)-4-methylthiazole + ATP → 4-methyl-5-(2-phosphonooxyethyl)thiazole + ADP + H+ | cytoplasm | 2.5.1.3, 2.7.1.50 | ODQ73699.1 | -
r_1036: thiamine-phosphate diphosphorylase | 4-amino-2-methyl-5-diphosphomethylpyrimidine + 4-methyl-5-(2-phosphonooxyethyl)thiazole + H+ → diphosphate + TMP | cytoplasm | 2.5.1.3, 2.7.1.50 | ODQ73699.1 | -
r_0561: hydroxymethylpyrimidine kinase (ATP) | 4-amino-5-hydroxymethyl-2-methylpyrimidine + ATP → 4-amino-2-methyl-5-phosphomethylpyrimidine + ADP + H+ | cytoplasm | 2.7.1.49, 2.7.4.7 | ODQ72081.1 | -
r_0903: phosphomethylpyrimidine kinase | 4-amino-2-methyl-5-phosphomethylpyrimidine + ATP → 4-amino-2-methyl-5-diphosphomethylpyrimidine + ADP | cytoplasm | 2.7.1.49, 2.7.4.7 | ODQ72081.1 | -
r_0116: acid phosphatase (secreted) | H2O + FMN → phosphate + riboflavin | extracellular | 3.1.3.2 | ODQ75372.1 | -
r_1032: thiamin diphosphatase | 2 H2O + TDP → H+ + 2 phosphate + thiamine | extracellular | 3.1.3.2 | ODQ75372.1 | -
r_1033: thiamin phosphatase | H2O + TMP → phosphate + thiamine | extracellular | 3.1.3.2 | ODQ75372.1 | -
r_1034: thiamine diphosphokinase | ATP + thiamine → AMP + H+ + TDP | cytoplasm | 2.7.6.2 | ODQ69531.1 | -
r_1035: thiamine-diphosphate kinase | ATP + TDP → ADP + thiamine(1+) triphosphate(4-) | cytoplasm | 2.7.6.2 | ODQ69531.1 | -

Genes: ODQ72719.1, ODQ74535.1, ODQ74614.1, ODQ73699.1, ODQ72081.1, ODQ75372.1, ODQ69531.1